Pathway: Biosynthesis of cofactors - Francisella noatunensis subsp. noatunensis
KEGG pathway fnn01240
Organism: Francisella noatunensis subsp. noatunensis (Prokaryotes > Bacteria > other Gammaproteobacteria > Francisella)
The steps and any description are KEGG's general ones. This genome's genes are matched to them by orthology.
Class: Pathway map

## Pimeloyl-ACP biosynthesis, BioC-BioH pathway, malonyl-ACP => pimeloyl-ACP (module M00572, complete in this genome)
(1) Malonyl-[acyl-carrier protein] => Malonyl-[acp] methyl ester. S-Adenosyl-L-methionine + Malonyl-[acyl-carrier protein] <=> S-Adenosyl-L-homocysteine + Malonyl-[acp] methyl ester (R09543, EC 2.1.1.197). Catalysed by malonyl-CoA O-methyltransferase: FSC774_02590, FSC774_06920.
(2) Malonyl-[acp] methyl ester => 3-Ketoglutaryl-[acp] methyl ester. Malonyl-[acp] methyl ester + Malonyl-[acyl-carrier protein] <=> 3-Ketoglutaryl-[acp] methyl ester + CO2 + Acyl-carrier protein (R10115, EC 2.3.1.179). Catalysed by 3-oxoacyl-[acyl-carrier-protein] synthase II: fabF (FSC774_07195).
(3) 3-Ketoglutaryl-[acp] methyl ester => 3-Hydroxyglutaryl-[acp] methyl ester. 3-Ketoglutaryl-[acp] methyl ester + NADPH + H+ <=> 3-Hydroxyglutaryl-[acp] methyl ester + NADP+ (R10116, EC 1.1.1.100). Catalysed by 3-oxoacyl-[acyl-carrier protein] reductase: FSC774_04475, fabG (FSC774_07185).
(4) 3-Hydroxyglutaryl-[acp] methyl ester => Enoylglutaryl-[acp] methyl ester. 3-Hydroxyglutaryl-[acp] methyl ester <=> Enoylglutaryl-[acp] methyl ester + H2O (R10117, EC 4.2.1.59). Catalysed by 3-hydroxyacyl-[acyl-carrier-protein] dehydratase: FSC774_00235, fabZ (FSC774_04930).
(5) Enoylglutaryl-[acp] methyl ester => Glutaryl-[acp] methyl ester. Enoylglutaryl-[acp] methyl ester + NADPH + H+ <=> Glutaryl-[acp] methyl ester + NADP+ (R10118, EC 1.3.1.10). Catalysed by enoyl-[acyl-carrier protein] reductase I: FSC774_06370.
(6) Glutaryl-[acp] methyl ester => 3-Ketopimeloyl-[acp] methyl ester. Glutaryl-[acp] methyl ester + Malonyl-[acyl-carrier protein] <=> 3-Ketopimeloyl-[acp] methyl ester + CO2 + Acyl-carrier protein (R10119, EC 2.3.1.179). Catalysed by 3-oxoacyl-[acyl-carrier-protein] synthase II: fabF.
(7) 3-Ketopimeloyl-[acp] methyl ester => 3-Hydroxypimeloyl-[acp] methyl ester. 3-Ketopimeloyl-[acp] methyl ester + NADPH + H+ <=> 3-Hydroxypimeloyl-[acp] methyl ester + NADP+ (R10120, EC 1.1.1.100). Catalysed by 3-oxoacyl-[acyl-carrier protein] reductase: FSC774_04475, fabG.
(8) 3-Hydroxypimeloyl-[acp] methyl ester => Enoylpimeloyl-[acp] methyl ester. 3-Hydroxypimeloyl-[acp] methyl ester <=> Enoylpimeloyl-[acp] methyl ester + H2O (R10121, EC 4.2.1.59). Catalysed by 3-hydroxyacyl-[acyl-carrier-protein] dehydratase: FSC774_00235, fabZ.
(9) Enoylpimeloyl-[acp] methyl ester => Pimeloyl-[acyl-carrier protein] methyl ester. Enoylpimeloyl-[acp] methyl ester + NADPH + H+ <=> Pimeloyl-[acyl-carrier protein] methyl ester + NADP+ (R10122, EC 1.3.1.10). Catalysed by enoyl-[acyl-carrier protein] reductase I: FSC774_06370.
(10) Pimeloyl-[acyl-carrier protein] methyl ester => Pimeloyl-[acyl-carrier protein]. Pimeloyl-[acyl-carrier protein] methyl ester + H2O <=> Pimeloyl-[acyl-carrier protein] + Methanol (R09725, EC 3.1.1.85). Catalysed by pimeloyl-[acyl-carrier protein] methyl ester esterase: bioJ (FSC774_02615).

## Pyrimidine ribonucleotide biosynthesis, UMP => UDP/UTP,CDP/CTP (module M00052, complete in this genome)
(1) UMP <=> UDP. ATP + UMP <=> ADP + UDP (R00158, EC 2.7.4.22). Catalysed by uridylate kinase: FSC774_07800.
(2) UDP <=> UTP. ATP + UDP <=> ADP + UTP (R00156, EC 2.7.4.6). Catalysed by nucleoside-diphosphate kinase: ndk (FSC774_00950).
(3) UTP => CTP. ATP + UTP + Ammonia <=> ADP + Orthophosphate + CTP (R00571, EC 6.3.4.2). Catalysed by CTP synthase: FSC774_00945. Alternatively: ATP + UTP + L-Glutamine + H2O <=> ADP + Orthophosphate + CTP + L-Glutamate (R00573, EC 6.3.4.2). Catalysed by CTP synthase: FSC774_00945.
(4) CTP <=> CDP. ATP + CDP <=> ADP + CTP (R00570, EC 2.7.4.6). Catalysed by nucleoside-diphosphate kinase: ndk.

## Coenzyme A biosynthesis, pantothenate => CoA (module M00120, complete in this genome)
(1) Pantothenate => D-4'-Phosphopantothenate. ATP + Pantothenate <=> ADP + D-4'-Phosphopantothenate (R03018, EC 2.7.1.33). Catalysed by type III pantothenate kinase: FSC774_07265, FSC774_08170.
(2) D-4'-Phosphopantothenate => (R)-4'-Phosphopantothenoyl-L-cysteine. CTP + D-4'-Phosphopantothenate + L-Cysteine <=> CMP + Diphosphate + (R)-4'-Phosphopantothenoyl-L-cysteine (R04231, EC 6.3.2.5). Catalysed by phosphopantothenoylcysteine decarboxylase / phosphopantothenate---cysteine ligase: coaBC (FSC774_07300).
(3) (R)-4'-Phosphopantothenoyl-L-cysteine => Pantetheine 4'-phosphate. (R)-4'-Phosphopantothenoyl-L-cysteine <=> Pantetheine 4'-phosphate + CO2 (R03269, EC 4.1.1.36). Catalysed by phosphopantothenoylcysteine decarboxylase / phosphopantothenate---cysteine ligase: coaBC.
(4) Pantetheine 4'-phosphate => Dephospho-CoA. ATP + Pantetheine 4'-phosphate <=> Diphosphate + Dephospho-CoA (R03035, EC 2.7.7.3). Catalysed by pantetheine-phosphate adenylyltransferase: coaD (FSC774_02295).
(5) Dephospho-CoA => CoA. ATP + Dephospho-CoA <=> ADP + CoA (R00130, EC 2.7.1.24). Catalysed by dephospho-CoA kinase: FSC774_03960.

## Biotin biosynthesis, pimeloyl-ACP/CoA => biotin (module M00123, complete in this genome)
(1) Pimeloyl-[acyl-carrier protein] => 8-Amino-7-oxononanoate. Pimeloyl-[acyl-carrier protein] + L-Alanine <=> 8-Amino-7-oxononanoate + Acyl-carrier protein + CO2 (R10124, EC 2.3.1.47). Catalysed by 8-amino-7-oxononanoate synthase: FSC774_02595.
(2) New starting compound: Pimeloyl-CoA => 8-Amino-7-oxononanoate. Pimeloyl-CoA + L-Alanine <=> 8-Amino-7-oxononanoate + CoA + CO2 (R03210, EC 2.3.1.47). Catalysed by 8-amino-7-oxononanoate synthase: FSC774_02595.
(3) 8-Amino-7-oxononanoate => 7,8-Diaminononanoate. S-Adenosyl-L-methionine + 8-Amino-7-oxononanoate <=> S-Adenosyl-4-methylthio-2-oxobutanoate + 7,8-Diaminononanoate (R03231, EC 2.6.1.62). Catalysed by adenosylmethionine---8-amino-7-oxononanoate aminotransferase: bioA (FSC774_02605).
(4) 7,8-Diaminononanoate => Dethiobiotin. ATP + 7,8-Diaminononanoate + CO2 <=> ADP + Orthophosphate + Dethiobiotin (R03182, EC 6.3.3.3). Catalysed by dethiobiotin synthetase: bioD (FSC774_02585).
(5) Dethiobiotin => Biotin. Dethiobiotin + Sulfur donor + 2 S-Adenosyl-L-methionine + 2 e- + 2 H+ <=> Biotin + 2 L-Methionine + 2 5'-Deoxyadenosine (R01078, EC 2.8.1.6). Catalysed by biotin synthase: bioB (FSC774_02600).

## Adenine ribonucleotide biosynthesis, IMP => ADP,ATP (module M00049, complete in this genome)
(1) IMP => N6-(1,2-Dicarboxyethyl)-AMP. GTP + IMP + L-Aspartate <=> GDP + Orthophosphate + N6-(1,2-Dicarboxyethyl)-AMP (R01135, EC 6.3.4.4). Catalysed by adenylosuccinate synthase: FSC774_07475.
(2) N6-(1,2-Dicarboxyethyl)-AMP => AMP. N6-(1,2-Dicarboxyethyl)-AMP <=> Fumarate + AMP (R01083, EC 4.3.2.2). Catalysed by adenylosuccinate lyase: FSC774_00300.
(3) AMP => ADP. ATP + AMP <=> 2 ADP (R00127, EC 2.7.4.3). Catalysed by adenylate kinase: adk (FSC774_04245).
(4) ADP => ATP. ATP + NDP <=> ADP + Nucleoside triphosphate (R00331, EC 2.7.4.6). Catalysed by nucleoside-diphosphate kinase: ndk.

## Lipoic acid biosynthesis, plants and bacteria, octanoyl-ACP => dihydrolipoyl-E2/H (module M00881, complete in this genome)
(1) Octanoyl-[acp] => [Lipoyl-carrier protein E2]-N6-octanoyl-L-lysine. Octanoyl-[acp] + Lipoyl-carrier protein E2 <=> [Lipoyl-carrier protein E2]-N6-octanoyl-L-lysine + Acyl-carrier protein (R12427, EC 2.3.1.181). Catalysed by lipoyl(octanoyl) transferase: lipB (FSC774_03340).
(2) [Lipoyl-carrier protein E2]-N6-octanoyl-L-lysine => Enzyme N6-(dihydrolipoyl)lysine. [Lipoyl-carrier protein E2]-N6-octanoyl-L-lysine + [Fe-S] cluster scaffold protein carrying a [4Fe-4S]2+ cluster + 2 S-Adenosyl-L-methionine + 2 Reduced [2Fe-2S] ferredoxin + 8 H+ <=> Enzyme N6-(dihydrolipoyl)lysine + [Fe-S] cluster scaffold protein + 2 Hydrogen sulfide + 4 Fe2+ + 2 L-Methionine + 2 5'-Deoxyadenosine + 2 Oxidized [2Fe-2S] ferredoxin (R12423, EC 2.8.1.8). Catalysed by lipoyl synthase: lipA (FSC774_02530).
(3) From the substrate of step 1: Octanoyl-[acp] => [Glycine cleavage system H]-N6-octanoyl-L-lysine. Octanoyl-[acp] + Glycine cleavage system H <=> [Glycine cleavage system H]-N6-octanoyl-L-lysine + Acyl-carrier protein (R12428, EC 2.3.1.181). Catalysed by lipoyl(octanoyl) transferase: lipB.
(4) [Glycine cleavage system H]-N6-octanoyl-L-lysine => Dihydrolipoylprotein. [Glycine cleavage system H]-N6-octanoyl-L-lysine + [Fe-S] cluster scaffold protein carrying a [4Fe-4S]2+ cluster + 2 S-Adenosyl-L-methionine + 2 Reduced [2Fe-2S] ferredoxin + 8 H+ <=> Dihydrolipoylprotein + [Fe-S] cluster scaffold protein + 2 Hydrogen sulfide + 4 Fe2+ + 2 L-Methionine + 2 5'-Deoxyadenosine + 2 Oxidized [2Fe-2S] ferredoxin (R12424, EC 2.8.1.8). Catalysed by lipoyl synthase: lipA.

## Glutathione biosynthesis, glutamate => glutathione (module M00118, complete in this genome)
(1) L-Glutamate => gamma-L-Glutamyl-L-cysteine. ATP + L-Glutamate + L-Cysteine <=> ADP + Orthophosphate + gamma-L-Glutamyl-L-cysteine (R00894, EC 6.3.2.2). Catalysed by glutamate---cysteine ligase: gshA (FSC774_00980).
(2) gamma-L-Glutamyl-L-cysteine => Glutathione. ATP + gamma-L-Glutamyl-L-cysteine + Glycine <=> ADP + Orthophosphate + Glutathione (R00497, EC 6.3.2.3). Catalysed by glutathione synthase: gshB (FSC774_06090).

## Heme biosynthesis, plants and bacteria, glutamate => heme (module M00121, partly present)
(1) L-Glutamate => L-Glutamyl-tRNA(Glu). tRNA(Glu) + L-Glutamate + ATP <=> L-Glutamyl-tRNA(Glu) + Diphosphate + AMP (R05578, EC 6.1.1.17). Catalysed by glutamyl-tRNA synthetase: gltX (FSC774_07845).
(2) L-Glutamyl-tRNA(Glu) => (S)-4-Amino-5-oxopentanoate. L-Glutamyl-tRNA(Glu) + NADPH + H+ <=> (S)-4-Amino-5-oxopentanoate + tRNA(Glu) + NADP+ (R04109, EC 1.2.1.70). Catalysed by glutamyl-tRNA reductase: FSC774_00170.
(3) (S)-4-Amino-5-oxopentanoate => 5-Aminolevulinate. 5-Aminolevulinate <=> (S)-4-Amino-5-oxopentanoate (R02272, EC 5.4.3.8). Catalysed by glutamate-1-semialdehyde 2,1-aminomutase: hemL (FSC774_06085).
(4) 5-Aminolevulinate => Porphobilinogen. 2 5-Aminolevulinate <=> Porphobilinogen + 2 H2O (R00036, EC 4.2.1.24). Catalysed by porphobilinogen synthase: hemB (FSC774_07010).
(5) Porphobilinogen => Hydroxymethylbilane. 4 Porphobilinogen + H2O <=> Hydroxymethylbilane + 4 Ammonia (R00084, EC 2.5.1.61). Catalysed by hydroxymethylbilane synthase: hemC (FSC774_01140).
(6) Hydroxymethylbilane => Uroporphyrinogen III. Hydroxymethylbilane <=> Uroporphyrinogen III + H2O (R03165, EC 4.2.1.75). Catalysed by uroporphyrinogen-III synthase: FSC774_02020.
(7) Uroporphyrinogen III => Coproporphyrinogen III. Uroporphyrinogen III <=> Coproporphyrinogen III + 4 CO2 (R03197, EC 4.1.1.37). Catalysed by uroporphyrinogen decarboxylase: FSC774_00450.
(8) Coproporphyrinogen III => Protoporphyrinogen IX. Coproporphyrinogen III + Oxygen <=> Protoporphyrinogen IX + 2 CO2 + 2 H2O (R03220, EC 1.3.3.3). Catalysed by coproporphyrinogen III oxidase: hemF (FSC774_05845).
(9) Protoporphyrinogen IX => Protoporphyrin. Reaction R03222 or R09489 or R12605. No gene is listed for this step.
(10) Protoporphyrin => Heme. Protoporphyrin + Fe2+ <=> Heme + 2 H+ (R00310, EC 4.98.1.1). Catalysed by protoporphyrin/coproporphyrin ferrochelatase: FSC774_05155.

## Riboflavin biosynthesis, plants and bacteria, GTP => riboflavin/FMN/FAD (module M00125, partly present)
(1) GTP => 2,5-Diamino-6-(5-phospho-D-ribosylamino)pyrimidin-4(3H)-one. GTP + 4 H2O <=> Formate + 2,5-Diamino-6-(5-phospho-D-ribosylamino)pyrimidin-4(3H)-one + 2 Orthophosphate (R00425, EC 3.5.4.25). Catalysed by 3,4-dihydroxy 2-butanone 4-phosphate synthase / GTP cyclohydrolase II: ribB (FSC774_08355).
(2) 2,5-Diamino-6-(5-phospho-D-ribosylamino)pyrimidin-4(3H)-one => 5-Amino-6-(5'-phosphoribosylamino)uracil. 2,5-Diamino-6-(5-phospho-D-ribosylamino)pyrimidin-4(3H)-one + H2O <=> 5-Amino-6-(5'-phosphoribosylamino)uracil + Ammonia (R03459, EC 3.5.4.26). Catalysed by diaminohydroxyphosphoribosylaminopyrimidine deaminase / 5-amino-6-(5-phosphoribosylamino)uracil reductase: ribD (FSC774_08345).
(3) 5-Amino-6-(5'-phosphoribosylamino)uracil => 5-Amino-6-(5'-phospho-D-ribitylamino)uracil. 5-Amino-6-(5'-phospho-D-ribitylamino)uracil + NADP+ <=> 5-Amino-6-(5'-phosphoribosylamino)uracil + NADPH + H+ (R03458, EC 1.1.1.193). Catalysed by diaminohydroxyphosphoribosylaminopyrimidine deaminase / 5-amino-6-(5-phosphoribosylamino)uracil reductase: ribD.
(4) 5-Amino-6-(5'-phospho-D-ribitylamino)uracil => 5-Amino-6-(1-D-ribitylamino)uracil. Reaction R07280. No gene is listed for this step.
(5) New starting compound: D-Ribulose 5-phosphate => L-3,4-Dihydroxybutan-2-one 4-phosphate. D-Ribulose 5-phosphate <=> L-3,4-Dihydroxybutan-2-one 4-phosphate + Formate (R07281, EC 4.1.99.12). Catalysed by 3,4-dihydroxy 2-butanone 4-phosphate synthase / GTP cyclohydrolase II: ribB.
(6) 5-Amino-6-(1-D-ribitylamino)uracil + L-3,4-Dihydroxybutan-2-one 4-phosphate => 6,7-Dimethyl-8-(D-ribityl)lumazine. 5-Amino-6-(1-D-ribitylamino)uracil + L-3,4-Dihydroxybutan-2-one 4-phosphate <=> 6,7-Dimethyl-8-(D-ribityl)lumazine + 2 H2O + Orthophosphate (R04457, EC 2.5.1.78). Catalysed by 6,7-dimethyl-8-ribityllumazine synthase: FSC774_08360.
(7) 6,7-Dimethyl-8-(D-ribityl)lumazine => Riboflavin. 2 6,7-Dimethyl-8-(D-ribityl)lumazine <=> Riboflavin + 5-Amino-6-(1-D-ribitylamino)uracil (R00066, EC 2.5.1.9). Catalysed by riboflavin synthase: FSC774_08350.
(8) Riboflavin => FMN. ATP + Riboflavin <=> ADP + FMN (R00549, EC 2.7.1.26). Catalysed by riboflavin kinase / FMN adenylyltransferase: ribF (FSC774_06960).
(9) FMN => FAD. ATP + FMN <=> Diphosphate + FAD (R00161, EC 2.7.7.2). Catalysed by riboflavin kinase / FMN adenylyltransferase: ribF.

## Ubiquinone biosynthesis, prokaryotes, chorismate (+ polyprenyl-PP) => ubiquinol (module M00117, partly present)
(1) Chorismate <=> 4-Hydroxybenzoate. 4-Hydroxybenzoate + Pyruvate <=> Chorismate (R01302, EC 4.1.3.40). Catalysed by chorismate lyase: FSC774_04850.
(2) 4-Hydroxybenzoate + all-trans-Polyprenyl diphosphate => 4-Hydroxy-3-polyprenylbenzoate. all-trans-Polyprenyl diphosphate + 4-Hydroxybenzoate <=> 4-Hydroxy-3-polyprenylbenzoate + Diphosphate (R05000, EC 2.5.1.39). Catalysed by 4-hydroxybenzoate polyprenyltransferase: FSC774_04855.
(3) 4-Hydroxy-3-polyprenylbenzoate => 2-Polyprenylphenol. Reaction R04985. No gene is listed for this step.
(4) 2-Polyprenylphenol => 2-Polyprenyl-6-hydroxyphenol. 2-Polyprenylphenol + NADPH + H+ + Oxygen <=> 2-Polyprenyl-6-hydroxyphenol + NADP+ + H2O (R08768, EC 1.14.13.240). Catalysed by 2-polyprenylphenol 6-hydroxylase: FSC774_05205.
(5) 2-Polyprenyl-6-hydroxyphenol => 2-Polyprenyl-6-methoxyphenol. 2-Polyprenyl-6-hydroxyphenol + S-Adenosyl-L-methionine <=> 2-Polyprenyl-6-methoxyphenol + S-Adenosyl-L-homocysteine (R08769, EC 2.1.1.222). Catalysed by 2-polyprenyl-6-hydroxyphenyl methylase / 3-demethylubiquinone-9 3-methyltransferase: ubiG (FSC774_08960).
(6) 2-Polyprenyl-6-methoxyphenol => 2-Methoxy-6-all-trans-polyprenyl-1,4-benzoquinol. 2-Polyprenyl-6-methoxyphenol + Oxygen <=> 2-Methoxy-6-all-trans-polyprenyl-1,4-benzoquinol + H2O (R12658, EC 1.14.13.-). Catalysed by 2-octaprenyl-6-methoxyphenol hydroxylase: FSC774_05210.
(7) 2-Methoxy-6-all-trans-polyprenyl-1,4-benzoquinol => 5-Methoxy-2-methyl-3-(all-trans-polyprenyl)benzene-1,4-diol. S-Adenosyl-L-methionine + 2-Methoxy-6-all-trans-polyprenyl-1,4-benzoquinol <=> S-Adenosyl-L-homocysteine + 5-Methoxy-2-methyl-3-(all-trans-polyprenyl)benzene-1,4-diol (R09737, EC 2.1.1.201). Catalysed by demethylmenaquinone methyltransferase / 2-methoxy-6-polyprenyl-1,4-benzoquinol methylase: ubiE (FSC774_06895).
(8) 5-Methoxy-2-methyl-3-(all-trans-polyprenyl)benzene-1,4-diol => 3-Demethylubiquinol. 5-Methoxy-2-methyl-3-(all-trans-polyprenyl)benzene-1,4-diol + Reduced acceptor + Oxygen <=> 3-Demethylubiquinol + Acceptor + H2O (R12067, EC 1.14.99.60). Catalysed by 3-demethoxyubiquinol 3-hydroxylase: coq7 (FSC774_02205).
(9) 3-Demethylubiquinol => Ubiquinol. S-Adenosyl-L-methionine + 3-Demethylubiquinol <=> S-Adenosyl-L-homocysteine + Ubiquinol (R12657, EC 2.1.1.64). Catalysed by 2-polyprenyl-6-hydroxyphenyl methylase / 3-demethylubiquinone-9 3-methyltransferase: ubiG.

## Tetrahydrofolate biosynthesis, mediated by ribA and trpF, GTP => THF (module M00840, partly present)
(1) GTP => 2,5-Diamino-6-(5-phospho-D-ribosylamino)pyrimidin-4(3H)-one. Reaction R00425 (ribB), as in step 1 of module M00125.
(2) 2,5-Diamino-6-(5-phospho-D-ribosylamino)pyrimidin-4(3H)-one => Dihydroneopterin phosphate. Reaction R11072. No gene is listed for this step.
(3) Dihydroneopterin phosphate => 7,8-Dihydroneopterin. Reaction R04621. No gene is listed for this step.
(4) 7,8-Dihydroneopterin => 6-(Hydroxymethyl)-7,8-dihydropterin. 7,8-Dihydroneopterin <=> Glycolaldehyde + 6-(Hydroxymethyl)-7,8-dihydropterin (R03504, EC 4.1.2.25). Catalysed by 7,8-dihydroneopterin aldolase/epimerase/oxygenase: FSC774_02625.
(5) 6-(Hydroxymethyl)-7,8-dihydropterin => 6-Hydroxymethyl-7,8-dihydropterin diphosphate. ATP + 6-(Hydroxymethyl)-7,8-dihydropterin <=> AMP + 6-Hydroxymethyl-7,8-dihydropterin diphosphate (R03503, EC 2.7.6.3). Catalysed by 2-amino-4-hydroxy-6-hydroxymethyldihydropteridine diphosphokinase / dihydropteroate synthase: folP (FSC774_02620).
(6) From the product of step 4: 6-(Hydroxymethyl)-7,8-dihydropterin => Dihydropteroate. 6-(Hydroxymethyl)-7,8-dihydropterin + 4-Aminobenzoate <=> Dihydropteroate + H2O (R03066, EC 2.5.1.15). Catalysed by 2-amino-4-hydroxy-6-hydroxymethyldihydropteridine diphosphokinase / dihydropteroate synthase: folP.
(7) From the product of step 5: 6-Hydroxymethyl-7,8-dihydropterin diphosphate => Dihydropteroate. 6-Hydroxymethyl-7,8-dihydropterin diphosphate + 4-Aminobenzoate <=> Diphosphate + Dihydropteroate (R03067, EC 2.5.1.15). Catalysed by 2-amino-4-hydroxy-6-hydroxymethyldihydropteridine diphosphokinase / dihydropteroate synthase: folP.
(8) Dihydropteroate => Dihydrofolate. ATP + Dihydropteroate + L-Glutamate <=> ADP + Orthophosphate + Dihydrofolate (R02237, EC 6.3.2.12, 6.3.2.17). Catalysed by dihydrofolate synthase / folylpolyglutamate synthase: FSC774_00960.
(9) Dihydrofolate <=> Tetrahydrofolate. Tetrahydrofolate + NAD+ <=> Dihydrofolate + NADH + H+ (R00936, EC 1.5.1.3). Catalysed by dihydrofolate reductase: FSC774_07815. Alternatively: Tetrahydrofolate + NADP+ <=> Dihydrofolate + NADPH + H+ (R00939, EC 1.5.1.3). Catalysed by dihydrofolate reductase: FSC774_07815.

## De novo pyrimidine biosynthesis, glutamine (+ PRPP) => UMP (module M00051, partly present)
(1) L-Glutamine => Carbamoyl phosphate. 2 ATP + L-Glutamine + HCO3- + H2O <=> 2 ADP + Orthophosphate + L-Glutamate + Carbamoyl phosphate (R00575, EC 6.3.5.5). Catalysed by carbamoyl-phosphate synthase large subunit: carB (FSC774_08820); carbamoyl-phosphate synthase small subunit: carA (FSC774_08815).
(2) Carbamoyl phosphate => N-Carbamoyl-L-aspartate. Carbamoyl phosphate + L-Aspartate <=> Orthophosphate + N-Carbamoyl-L-aspartate (R01397, EC 2.1.3.2). Catalysed by aspartate carbamoyltransferase catalytic subunit: pyrB (FSC774_08825).
(3) N-Carbamoyl-L-aspartate => (S)-Dihydroorotate. (S)-Dihydroorotate + H2O <=> N-Carbamoyl-L-aspartate (R01993, EC 3.5.2.3). Catalysed by dihydroorotase: FSC774_09495.
(4) (S)-Dihydroorotate => Orotate. (S)-Dihydroorotate + Quinone <=> Orotate + Hydroquinone (R01868, EC 1.3.5.2). Catalysed by dihydroorotate dehydrogenase: FSC774_09425.
(5) Orotate + 5-Phospho-alpha-D-ribose 1-diphosphate => Orotidine 5'-phosphate. Orotidine 5'-phosphate + Diphosphate <=> Orotate + 5-Phospho-alpha-D-ribose 1-diphosphate (R01870, EC 2.4.2.10). Catalysed by orotate phosphoribosyltransferase: pyrE (FSC774_04195).
(6) Orotidine 5'-phosphate => UMP. Orotidine 5'-phosphate <=> UMP + CO2 (R00965, EC 4.1.1.23). Catalysed by orotidine-5'-phosphate decarboxylase: pyrF (FSC774_09420).

## NAD biosynthesis, aspartate => quinolinate => NAD (module M00115, partly present)
(1) L-Aspartate => Iminoaspartate. L-Aspartate + Oxygen <=> Iminoaspartate + Hydrogen peroxide (R00481, EC 1.4.3.16). Catalysed by L-aspartate oxidase: nadB (FSC774_05720).
(2) Iminoaspartate => Quinolinate. Quinolinate + 2 H2O + Orthophosphate <=> Iminoaspartate + Glycerone phosphate (R04292, EC 2.5.1.72). Catalysed by quinolinate synthase: nadA (FSC774_05730).
(3) Quinolinate => Nicotinate D-ribonucleotide. Nicotinate D-ribonucleotide + Diphosphate + CO2 <=> Quinolinate + 5-Phospho-alpha-D-ribose 1-diphosphate (R03348, EC 2.4.2.19). Catalysed by nicotinate-nucleotide pyrophosphorylase (carboxylating): nadC (FSC774_05725).
(4) Nicotinate D-ribonucleotide => Deamino-NAD+. Reaction R03005. No gene is listed for this step.
(5) Deamino-NAD+ => NAD+. ATP + Deamino-NAD+ + Ammonia <=> AMP + Diphosphate + NAD+ (R00189, EC 6.3.1.5). Catalysed by NAD+ synthase: nadE (FSC774_06650).

## Thiamine biosynthesis, plants, AIR (+ NAD+) => TMP/thiamine/TPP (module M00897, partly present)
(1) Glycine + NAD+ => ADP-5-ethyl-4-methylthiazole-2-carboxylate. Reaction R10685. No gene is listed for this step.
(2) ADP-5-ethyl-4-methylthiazole-2-carboxylate => 2-(2-Carboxy-4-methylthiazol-5-yl)ethyl phosphate. Reaction R10711. No gene is listed for this step.
(3) New starting compound: Aminoimidazole ribotide => 4-Amino-2-methyl-5-(phosphooxymethyl)pyrimidine. Aminoimidazole ribotide + S-Adenosyl-L-methionine <=> 4-Amino-2-methyl-5-(phosphooxymethyl)pyrimidine + 5'-Deoxyadenosine + L-Methionine + Formate + CO (R03472, EC 4.1.99.17). Catalysed by phosphomethylpyrimidine synthase: thiC (FSC774_01695).
(4) 4-Amino-2-methyl-5-(phosphooxymethyl)pyrimidine => 4-Amino-5-hydroxymethyl-2-methylpyrimidine diphosphate. ATP + 4-Amino-2-methyl-5-(phosphooxymethyl)pyrimidine <=> ADP + 4-Amino-5-hydroxymethyl-2-methylpyrimidine diphosphate (R04509, EC 2.7.4.7). Catalysed by hydroxymethylpyrimidine kinase / phosphomethylpyrimidine kinase / thiamine-phosphate diphosphorylase: thiD (FSC774_01715).
(5) 4-Amino-5-hydroxymethyl-2-methylpyrimidine diphosphate + 2-(2-Carboxy-4-methylthiazol-5-yl)ethyl phosphate => Thiamin monophosphate. 4-Amino-5-hydroxymethyl-2-methylpyrimidine diphosphate + 2-(2-Carboxy-4-methylthiazol-5-yl)ethyl phosphate <=> Thiamin monophosphate + Diphosphate + CO2 (R10712, EC 2.5.1.3). Catalysed by hydroxymethylpyrimidine kinase / phosphomethylpyrimidine kinase / thiamine-phosphate diphosphorylase: thiD.
(6) Thiamin monophosphate => Thiamine. Reaction R02135. No gene is listed for this step.
(7) Thiamine => Thiamin diphosphate. ATP + Thiamine <=> AMP + Thiamin diphosphate (R00619, EC 2.7.6.2). Catalysed by thiamine pyrophosphokinase: FSC774_05350.

## C1-unit interconversion, prokaryotes (module M00140, partly present)
(1) Tetrahydrofolate => 5,10-Methylenetetrahydrofolate. 5,10-Methylenetetrahydrofolate + Glycine + H2O <=> Tetrahydrofolate + L-Serine (R00945, EC 2.1.2.1). Catalysed by glycine hydroxymethyltransferase: FSC774_06555.
(2) 5,10-Methylenetetrahydrofolate <=> 5,10-Methenyltetrahydrofolate. 5,10-Methylenetetrahydrofolate + NADP+ <=> 5,10-Methenyltetrahydrofolate + NADPH (R01220, EC 1.5.1.5). Catalysed by methylenetetrahydrofolate dehydrogenase (NADP+) / methenyltetrahydrofolate cyclohydrolase: folD (FSC774_09340).
(3) 5,10-Methenyltetrahydrofolate <=> 10-Formyltetrahydrofolate. 5,10-Methenyltetrahydrofolate + H2O <=> 10-Formyltetrahydrofolate + H+ (R01655, EC 3.5.4.9). Catalysed by methylenetetrahydrofolate dehydrogenase (NADP+) / methenyltetrahydrofolate cyclohydrolase: folD.
(4) 10-Formyltetrahydrofolate => Tetrahydrofolate. Reaction R00943. No gene is listed for this step.

## Further reactions
* 1-Deoxy-D-xylulose 5-phosphate + Iminoglycine + Thiocarboxy-[sulfur-carrier protein] => 2-[(2R,5Z)-2-Carboxy-4-methylthiazol-5(2H)-ylidene]ethyl phosphate. 1-Deoxy-D-xylulose 5-phosphate + Iminoglycine + Thiocarboxy-[sulfur-carrier protein] <=> 2-[(2R,5Z)-2-Carboxy-4-methylthiazol-5(2H)-ylidene]ethyl phosphate + Sulfur-carrier protein + 2 H2O (R10247, EC 2.8.1.10). Catalysed by thiazole synthase: FSC774_01710.
* Demethylmenaquinol => Menaquinol. Demethylmenaquinol + S-Adenosyl-L-methionine <=> Menaquinol + S-Adenosyl-L-homocysteine (R09736, EC 2.1.1.163). Catalysed by demethylmenaquinone methyltransferase / 2-methoxy-6-polyprenyl-1,4-benzoquinol methylase: ubiE.
* Coproporphyrin III => Fe-coproporphyrin III. Fe-coproporphyrin III + 2 H+ <=> Coproporphyrin III + Fe2+ (R11329, EC 4.99.1.9). Catalysed by protoporphyrin/coproporphyrin ferrochelatase: FSC774_05155.
* Glycine => Iminoglycine. Glycine + Oxygen <=> Iminoglycine + Hydrogen peroxide (R07463, EC 1.4.3.19). Catalysed by glycine oxidase: FSC774_01700.
* D-Fructose 6-phosphate => D-Mannose 6-phosphate. D-Mannose 6-phosphate <=> D-Fructose 6-phosphate (R00772, EC 5.3.1.8). Catalysed by mannose-6-phosphate isomerase: FSC774_01505.
* D-Glucose 1-phosphate => UDP-glucose. UTP + D-Glucose 1-phosphate <=> Diphosphate + UDP-glucose (R00289, EC 2.7.7.9). Catalysed by UTP--glucose-1-phosphate uridylyltransferase: galU (FSC774_05115).
* 2-Oxo-3-hydroxy-4-phosphobutanoate <=> O-Phospho-4-hydroxy-L-threonine. O-Phospho-4-hydroxy-L-threonine + 2-Oxoglutarate <=> 2-Oxo-3-hydroxy-4-phosphobutanoate + L-Glutamate (R05085, EC 2.6.1.52). Catalysed by phosphoserine aminotransferase: serC (FSC774_05850).
* L-Valine <=> 3-Methyl-2-oxobutanoic acid. L-Valine + 2-Oxoglutarate <=> 3-Methyl-2-oxobutanoic acid + L-Glutamate (R01214, EC 2.6.1.42). Catalysed by branched-chain amino acid aminotransferase: FSC774_09360.
* L-Aspartate => beta-Alanine. L-Aspartate <=> beta-Alanine + CO2 (R00489, EC 4.1.1.11). Catalysed by aspartate 1-decarboxylase: FSC774_07260.
* 6-Amino-6-deoxyfutalosine => Dehypoxanthine futalosine. 6-Amino-6-deoxyfutalosine + H2O <=> Dehypoxanthine futalosine + Adenine (R10668, EC 3.2.2.30). Catalysed by adenosylhomocysteine/aminodeoxyfutalosine nucleosidase: FSC774_01340.
* 8-Amino-7-(carboxyamino)nonanoate => Dethiobiotin. 8-Amino-7-(carboxyamino)nonanoate + ATP <=> Dethiobiotin + ADP + Orthophosphate (R12934, EC 6.3.3.3). Catalysed by dethiobiotin synthetase: bioD.
* D-Ribose 5-phosphate + D-Glyceraldehyde 3-phosphate + L-Glutamine => Pyridoxal phosphate. D-Ribose 5-phosphate + D-Glyceraldehyde 3-phosphate + L-Glutamine <=> Pyridoxal phosphate + L-Glutamate + 3 H2O + Orthophosphate (R10089, EC 4.3.3.6). Catalysed by pyridoxal 5'-phosphate synthase pdxS subunit: pdxS (FSC774_02865); pyridoxal 5'-phosphate synthase pdxT subunit: pdxT (FSC774_02870).
* Chorismate => 4-Amino-4-deoxychorismate. Chorismate + L-Glutamine <=> 4-Amino-4-deoxychorismate + L-Glutamate (R01716, EC 2.6.1.85). Catalysed by para-aminobenzoate synthetase / 4-amino-4-deoxychorismate lyase: pabB (FSC774_02630).
* 4-Amino-4-deoxychorismate => 4-Aminobenzoate. 4-Amino-4-deoxychorismate <=> 4-Aminobenzoate + Pyruvate (R05553, EC 4.1.3.38). Catalysed by para-aminobenzoate synthetase / 4-amino-4-deoxychorismate lyase: pabB.
* Phylloquinone => Phylloquinol. Phylloquinone + NADH + H+ <=> Phylloquinol + NAD+ (R03816, EC 1.6.5.2). Catalysed by NAD(P)H dehydrogenase (quinone): wrbA (FSC774_07430).
* GTP => 7,8-Dihydroneopterin 3'-triphosphate. GTP + H2O <=> 7,8-Dihydroneopterin 3'-triphosphate + Formate (R00424, EC 3.5.4.16). Catalysed by GTP cyclohydrolase IA: folE (FSC774_03080).
* 4-Methyl-5-(2-phosphooxyethyl)thiazole + 4-Amino-5-hydroxymethyl-2-methylpyrimidine diphosphate => Thiamin monophosphate. 4-Amino-5-hydroxymethyl-2-methylpyrimidine diphosphate + 4-Methyl-5-(2-phosphooxyethyl)thiazole <=> Diphosphate + Thiamin monophosphate (R03223, EC 2.5.1.3). Catalysed by hydroxymethylpyrimidine kinase / phosphomethylpyrimidine kinase / thiamine-phosphate diphosphorylase: thiD.
* Menaquinone => Menaquinol. Menaquinone + H+ + NADH <=> Menaquinol + NAD+ (R02964, EC 1.6.5.2). Catalysed by NAD(P)H dehydrogenase (quinone): wrbA.
* NAD+ => NADP+. ATP + NAD+ <=> ADP + NADP+ (R00104, EC 2.7.1.23). Catalysed by NAD+ kinase: FSC774_04305.
* Dihydrofolate <=> Folate. Dihydrofolate + NAD+ <=> Folate + NADH + H+ (R02235, EC 1.5.1.3). Catalysed by dihydrofolate reductase: FSC774_07815.
* Folate => Tetrahydrofolate. Tetrahydrofolate + 2 NAD+ <=> Folate + 2 NADH + 2 H+ (R00937, EC 1.5.1.3). Catalysed by dihydrofolate reductase: FSC774_07815.
* Tetrahydrofolate <=> THF-L-glutamate. ATP + Tetrahydrofolate + L-Glutamate <=> ADP + Orthophosphate + THF-L-glutamate (R00942, EC 6.3.2.17). Catalysed by dihydrofolate synthase / folylpolyglutamate synthase: FSC774_00960.
* Folate => Tetrahydrofolate. Tetrahydrofolate + 2 NADP+ <=> Folate + 2 NADPH + 2 H+ (R00940, EC 1.5.1.3). Catalysed by dihydrofolate reductase: FSC774_07815.
* Dihydrofolate <=> Folate. Dihydrofolate + NADP+ <=> Folate + NADPH + H+ (R02236, EC 1.5.1.3). Catalysed by dihydrofolate reductase: FSC774_07815.
* 4-Amino-5-hydroxymethyl-2-methylpyrimidine => 4-Amino-2-methyl-5-(phosphooxymethyl)pyrimidine. ATP + 4-Amino-5-hydroxymethyl-2-methylpyrimidine <=> ADP + 4-Amino-2-methyl-5-(phosphooxymethyl)pyrimidine (R03471, EC 2.7.1.49). Catalysed by hydroxymethylpyrimidine kinase / phosphomethylpyrimidine kinase / thiamine-phosphate diphosphorylase: thiD.
* Enzyme N6-(dihydrolipoyl)lysine <=> Enzyme N6-(lipoyl)lysine. Enzyme N6-(dihydrolipoyl)lysine + NAD+ <=> Enzyme N6-(lipoyl)lysine + NADH + H+ (R07618, EC 1.8.1.4). Catalysed by dihydrolipoyl dehydrogenase: lpdA (FSC774_03270).
* Pyridoxal <=> Pyridoxal phosphate. ATP + Pyridoxal <=> ADP + Pyridoxal phosphate (R00174, EC 2.7.1.35). Catalysed by pyridoxine kinase: pdxY (FSC774_07910).
* L-Methionine => S-Adenosyl-L-methionine. Orthophosphate + Diphosphate + S-Adenosyl-L-methionine <=> ATP + L-Methionine + H2O (R00177, EC 2.5.1.6). Catalysed by S-adenosylmethionine synthetase: FSC774_07980.
* Pyridoxine <=> Pyridoxine phosphate. ATP + Pyridoxine <=> ADP + Pyridoxine phosphate (R01909, EC 2.7.1.35). Catalysed by pyridoxine kinase: pdxY.
* L-Cysteine => [Enzyme]-S-sulfanylcysteine. [Enzyme]-cysteine + L-Cysteine <=> [Enzyme]-S-sulfanylcysteine + L-Alanine (R07460, EC 2.8.1.7). Catalysed by cysteine desulfurase: FSC774_06490.
* Octanoic acid => [Lipoyl-carrier protein E2]-N6-octanoyl-L-lysine. ATP + Octanoic acid + Lipoyl-carrier protein E2 <=> [Lipoyl-carrier protein E2]-N6-octanoyl-L-lysine + AMP + Diphosphate (R12429, EC 6.3.1.20). Catalysed by lipoate---protein ligase: FSC774_05615.
* 7,8-Dihydrobiopterin => Tetrahydrobiopterin. Tetrahydrobiopterin + NADP+ <=> 7,8-Dihydrobiopterin + NADPH + H+ (R11765, EC 1.5.1.3). Catalysed by dihydrofolate reductase: FSC774_07815.
* THF-polyglutamate <=> THF-polyglutamate. ATP + THF-polyglutamate(n) + L-Glutamate <=> ADP + Orthophosphate + THF-polyglutamate(n+1) (R04241, EC 6.3.2.17). Catalysed by dihydrofolate synthase / folylpolyglutamate synthase: FSC774_00960.

## Modules complete in this genome
* Adenine ribonucleotide biosynthesis, IMP => ADP,ATP (M00049)
* Pyrimidine ribonucleotide biosynthesis, UMP => UDP/UTP,CDP/CTP (M00052)
* Glutathione biosynthesis, glutamate => glutathione (M00118)
* Coenzyme A biosynthesis, pantothenate => CoA (M00120)
* Biotin biosynthesis, pimeloyl-ACP/CoA => biotin (M00123)
* Pimeloyl-ACP biosynthesis, BioC-BioH pathway, malonyl-ACP => pimeloyl-ACP (M00572)
* Lipoic acid biosynthesis, plants and bacteria, octanoyl-ACP => dihydrolipoyl-E2/H (M00881)
* Pyridoxal phosphate biosynthesis, R5P + glyceraldehyde-3P + glutamine => pyridoxal-P (M00916)
